One subsystem of AGORA2 Parabacteroides goldsteinii dnLKV18, a genome-scale metabolic model of Parabacteroides goldsteinii dnLKV18, version 2.01: 4 reactions and 7 genes.
Reactions are grouped by the subsystem they have in other AGORA2 strains.

reaction | equation | compartment | EC | gene rule | PMID
Oxaloacetate Decarboxylase | H+ + Oxaloacetate => CO2 + Pyruvate | cytoplasm | 1.1.1.38, 1.1.1.40, 4.1.1.-, 4.1.1.3 | g.31352.CDS.5220 or g.31352.CDS.146 or g.31352.CDS.1176 or g.31352.CDS.5717 | -
ATP:(R)-Glycerate 3-Phosphotransferase Ec:2.7.1.31 | ATP + D-glycerate => 3-Phospho-D-glycerate + ADP + H+ | cytoplasm | 2.7.1.31 | g.31352.CDS.2510 or g.31352.CDS.976 | -
Isocitrate:NADP+ Oxidoreductase (Decarboxylating) Ec:1.1.1.42 | Isocitrate + NADP+ <=> oxalatosuccinate(3-) + H+ + NADPH | cytoplasm | 1.1.1.42 | g.31352.CDS.1673 | -
Oxalosuccinate:NADP+ Oxidoreductase (Decarboxylating) Ec:1.1.1.42 | oxalatosuccinate(3-) + H+ => 2-Oxoglutarate + CO2 | cytoplasm | 1.1.1.42 | g.31352.CDS.1673 | -

Subsystem: Unassigned